Nicotinate and nicotinamide metabolism in Limosilactobacillus pontis DSM 8475
Subsystem of Lactobacillus pontis DSM 8475 (Tjmoutinho/Lactobacillus), a genome-scale metabolic model of Limosilactobacillus pontis DSM 8475. It holds 8 reactions and 9 genes.
The model file names no subsystems; reactions are grouped by the subsystem or pathway that their identifiers have in BiGG, VMH, KEGG or MetaCyc, so a group may be only a fragment of its pathway.

- H2O + Nicotinamide → NH3 + Niacin in the cytosol. Nicotinamide amidohydrolase (EC 3.5.1.19, 3.5.1.4), encoded by 1423794_._3_._peg_._1319 or 1423794_._3_._peg_._442.
- PPi + Nicotinate ribonucleotide ⇌ PRPP + Niacin in the cytosol. Nicotinate D-ribonucleotide:diphosphate phosphoribosyltransferase (EC 2.4.2.11), encoded by 1423794_._3_._peg_._345 or 1423794_._3_._peg_._443.
- H+ + PRPP + Quinolinate → CO2 + PPi + Nicotinate ribonucleotide in the cytosol. Nicotinate-nucleotide:pyrophosphate phosphoribosyltransferase (carboxylating) (EC 2.4.2.19), encoded by 1423794_._3_._peg_._491.
- ATP + Nicotinate ribonucleotide ⇌ PPi + Deamido-NAD in the cytosol. ATP:nicotinamide-nucleotide adenylyltransferase (EC 2.7.7.1, 2.7.7.18), encoded by 1423794_._3_._peg_._1571 or 1423794_._3_._peg_._1571.
- ATP + NH3 + Deamido-NAD → NAD + PPi + AMP + 2 H+ in the cytosol. deamido-NAD+:ammonia ligase (AMP-forming) (EC 6.3.1.5, 6.3.5.1), encoded by 1423794_._3_._peg_._344.
- ATP + N-Ribosylnicotinamide ⇌ ADP + H+ + Nicotinamide ribonucleotide in the cytosol. ATP:N-ribosylnicotinamide 5'-phosphotransferase (EC 2.7.1.22), encoded by 1423794_._3_._peg_._836.
- ATP + Nicotinamide ribonucleotide ⇌ NAD + PPi in the cytosol. ATP:nicotinamide-nucleotide adenylyltransferase (EC 2.7.7.1, 2.7.7.18), encoded by 1423794_._3_._peg_._1571.
- ATP + NAD ⇌ NADP + ADP + H+ in the cytosol. ATP:NAD+ 2'-phosphotransferase (EC 2.7.1.23), encoded by 1423794_._3_._peg_._729.